Exchange and demand reactions in Bacillus anthracis str. Ames
Subsystem of Bacillus anthracis str. Ames (ModelSEED/ProjectNotebooks), a genome-scale metabolic model of Bacillus anthracis str. Ames. It holds 121 reactions.

Boundary reactions, extracellular space, both ways: N-Acetyl-D-glucosamine; Ala-Gln; Riboflavin; NH3; Amylotriose; 2-Oxoglutarate; Glycerol; L-methionine R-oxide; Maltohexaose; Sulfate; XAN; L-alanylglycine; CO2; Spermidine; butanesulfonate; crotonobetaine; Gly-Phe; L-Alanine; Maltose; Molybdate; Deoxyguanosine; Ala-Leu; Ferrichrome; BET; Nicotinamide ribonucleotide; BIOT; Thyminose; gly-asn-L; GLCN; gly-glu-L; Hg2+; Butyrate; L-Lactate; L-Lysine; Inosine; Uracil; L-Isoleucine; Citrate; Deoxyuridine; K+; L-Leucine; L-Arginine; Deoxycytidine; met-L-ala-L; Phosphate; Thymidine; Nitrite; Uridine; D-Ribose; O2; L-Methionine S-oxide; L-Methionine; Adenosine; Urea; L-Proline; Putrescine; Nitrate; Gly-Leu; ethanesulfonate; Acetoacetate; Deoxyadenosine; Thiamin; Cl-; L-Glutamine; Ornithine; L-Cysteate; fe3; Cys-Gly; Succinate; MOPS; Formate; H2O; gly-pro-L; D-Lactate; CELB; Taurine; Deoxyinosine; Butyro-betaine; Gly-Tyr; Zn2+; ala-L-glu-L; Cu2+; L-Valine; ARSENOBETAINE; L-Glutamate; Mg; Co2+; Cytidine; D-Mannose; Cd2+; Ala-His; Fe(III)dicitrate; TRHL; Isethionate; D-Fructose; methanesulfonate; ala-L-Thr-L; ala-L-asp-L; D-Glucose; Pb; Glycerol-3-phosphate; GABA; Gly-Gln; Na+; Gly-Met; Ca2+; PAN; HYXN; Sulfoacetate; Fumarate; Fe2+; L-Malate; Gly-Cys; H+; gly-asp-L; Sucrose; Mn2+; D-Methionine; L-Serine; hexanesulfonate.
Boundary reactions, cytosol, both ways: Biomass.